Fructose and mannose metabolism in Cronobacter sakazakii ATCC BAA 894
Subsystem of AGORA2 Cronobacter sakazakii ATCC BAA 894, a genome-scale metabolic model of Cronobacter sakazakii ATCC BAA 894, version 2.01. It holds 18 reactions and 21 genes.

reaction | equation | compartment | EC | gene rule | PMID
Fucokinase | ATP + L-fucose → ADP + L-Fucose 1-phosphate + H+ | cytosol | 2.7.1.52 | g.683.peg.4057 | -
Hexokinase (D-Mannose:ATP) | ATP + D-Mannose → ADP + H+ + D-Mannose 6-phosphate | cytosol | 2.7.1.1, 2.7.1.7 | - | -
Mannose-6-Phosphate Isomerase | D-Mannose 6-phosphate ⇌ D-Fructose 6-phosphate | cytosol | 5.3.1.8 | (g.683.peg.642 or g.683.peg.518 or g.683.peg.3796 or g.683.peg.18) or g.683.peg.2260 | -
mannitol-1-phosphate 5-dehydrogenase | D-Mannitol 1-phosphate + NAD+ ⇌ D-Fructose 6-phosphate + H+ + NADH | cytosol | 1.1.1.17 | g.683.peg.2986 or g.683.peg.2986 | -
Phosphomannomutase | D-Mannose 1-phosphate ⇌ D-Mannose 6-phosphate | cytosol | 5.4.2.8 | g.683.peg.628 | -
mannose-1-phosphate guanylyltransferase | GTP + H+ + D-Mannose 1-phosphate → GDP-alpha-D-mannose(2-) + Diphosphate | cytosol | 2.7.7.13 | g.683.peg.518 or g.683.peg.518 | -
GDP-D-Mannose Dehydratase | GDP-alpha-D-mannose(2-) → GDP-4-dehydro-6-deoxy-alpha-D-mannose(2-) + H2O | cytosol | 4.2.1.47 | g.683.peg.62 | -
GDP-L-Fucose Synthase | GDP-4-dehydro-6-deoxy-alpha-D-mannose(2-) + H+ + NADPH → GDP-L-fucose(2-) + NADP+ | cytosol | 1.1.1.271 | g.683.peg.181 | -
Alpha-galactosidase (EC 3.2.1.22) | H2O + mannotriose (beta-1,4) ⇌ D-Galactose + Melibiose | cytosol | 3.2.1.22 | g.683.peg.2155 | -
mannitol 1 phosphatase | H2O + D-Mannitol 1-phosphate → D-Mannitol + phosphate | cytosol | - | g.683.peg.187 | -
L-rhamnose isomerase | L-Rhamnose ⇌ L-Rhamnulose | cytosol | 5.3.1.14 | g.683.peg.2310 or g.683.peg.2310 | -
rhamnulokinase | ATP + L-Rhamnulose → ADP + H+ + L-Rhamnulose 1-phosphate | cytosol | 2.7.1.5 | g.683.peg.2590 or g.683.peg.2702 | -
Rhamnulose-1-phosphate aldolase | L-Rhamnulose 1-phosphate ⇌ Dihydroxyacetone phosphate + (S)-lactaldehyde | cytosol | 4.1.2.19 | g.683.peg.2410 | -
D-Fructose 1-Phosphate D-Glyceraldehyde-3-Phosphate-Lyase | D-Fructose 1-phosphate ⇌ Dihydroxyacetone phosphate + D-Glyceraldehyde | cytosol | 4.1.2.13 | g.683.peg.3627 | -
Triokinase | ATP + D-Glyceraldehyde → ADP + Glyceraldehyde 3-phosphate + H+ | cytosol | 2.7.1.28 | g.683.peg.1843 | -
xylose isomerase | D-glucose ⇌ D-Fructose | cytosol | 5.3.1.5 | g.683.peg.2736 or g.683.peg.3533 | -
Hexokinase (D-Fructose:ATP) | ATP + D-Fructose → ADP + D-Fructose 6-phosphate + H+ | cytosol | 2.7.1.1, 2.7.1.4 | - | -
Ketohexokinase | ATP + D-Fructose → ADP + D-Fructose 1-phosphate + H+ | cytosol | 2.7.1.3 | g.683.peg.2591 | -